# Cardiolipin Biosynthesis CL(i-13:0/i-18:0/a-25:0/a-21:0)[rac] (SMP0463296)

Organism: Homo sapiens
Category: Metabolite Pathway / Metabolic

## Description
Cardiolipin (CL) is an important component of the inner mitochondrial membrane where it constitutes about 20% of the total lipid composition. It is essential for the optimal function of numerous enzymes that are involved in mitochondrial energy metabolism (Wikipedia). Cardiolipin biosynthesis occurs mainly in the mitochondria, but there also exists an alternative synthesis route for CDP-diacylglycerol that takes place in the endoplasmic reticulum. This second route may supplement this pathway. All membrane-localized enzymes are coloured dark green in the image. First, dihydroxyacetone phosphate (or glycerone phosphate) from glycolysis is used by the cytosolic enzyme glycerol-3-phosphate dehydrogenase [NAD(+)] to synthesize sn-glycerol 3-phosphate. Second, the mitochondrial outer membrane enzyme glycerol-3-phosphate acyltransferase esterifies an acyl-group to the sn-1 position of sn-glycerol 3-phosphate to form 1-acyl-sn-glycerol 3-phosphate (lysophosphatidic acid or LPA). Third, the enzyme 1-acyl-sn-glycerol-3-phosphate acyltransferase converts LPA into phosphatidic acid (PA or 1,2-diacyl-sn-glycerol 3-phosphate) by esterifying an acyl-group to the sn-2 position of the glycerol backbone. PA is then transferred to the inner mitochondrial membrane to continue cardiolipin synthesis. Fourth, magnesium-dependent phosphatidate cytidylyltransferase catalyzes the conversion of PA into CDP-diacylglycerol. Fifth, CDP-diacylglycerol--glycerol-3-phosphate 3-phosphatidyltransferase synthesizes phosphatidylglycerophosphate (PGP). Sixth, phosphatidylglycerophosphatase and protein-tyrosine phosphatase dephosphorylates PGP to form phosphatidylglycerol (PG). Last, cardiolipin synthase catalyzes the synthesis of cardiolipin by transferring a phosphatidyl group from a second CDP-diacylglycerol to PG. It requires a divalent metal cation cofactor.

## References
PMID 16678169, PMID 21173190, PMID 22409430, PMID 16460752, PMID 24549054, PMID 7772607, PMID 14702039, PMID 17974005